Pathway: Pyruvate metabolism - Salmonella enterica subsp. enterica serovar Paratyphi A ATCC9150
KEGG pathway spt00620
Organism: Salmonella enterica subsp. enterica serovar Paratyphi A ATCC9150 (Prokaryotes > Bacteria > Enterobacteria > Salmonella)
Genes are placed on KEGG's reference pathway by orthology. The organism may not use every step.
Class: Metabolism > Carbohydrate metabolism

[Pyruvate oxidation, pyruvate => acetyl-CoA (module M00307, complete in this genome)]
Step 1: Pyruvate + Thiamin diphosphate => 2-(alpha-Hydroxyethyl)thiamine diphosphate. Pyruvate + Thiamin diphosphate <=> 2-(alpha-Hydroxyethyl)thiamine diphosphate + CO2 (R00014, EC 1.2.4.1). Catalysed by pyruvate dehydrogenase E1 component: aceE (SPA0156).
Step 2: 2-(alpha-Hydroxyethyl)thiamine diphosphate + Enzyme N6-(lipoyl)lysine <=> [Dihydrolipoyllysine-residue acetyltransferase] S-acetyldihydrolipoyllysine + Thiamin diphosphate (R03270, EC 1.2.4.1). Catalysed by pyruvate dehydrogenase E1 component: aceE.
Step 3: [Dihydrolipoyllysine-residue acetyltransferase] S-acetyldihydrolipoyllysine <=> Acetyl-CoA + Enzyme N6-(dihydrolipoyl)lysine. Acetyl-CoA + Enzyme N6-(dihydrolipoyl)lysine <=> CoA + [Dihydrolipoyllysine-residue acetyltransferase] S-acetyldihydrolipoyllysine (R02569, EC 2.3.1.12). Catalysed by pyruvate dehydrogenase E2 component (dihydrolipoyllysine-residue acetyltransferase): aceF (SPA0157).
Alternative to steps 1-3: Pyruvate => Acetyl-CoA. Pyruvate + CoA + NAD+ <=> Acetyl-CoA + CO2 + NADH + H+ (R00209, EC 1.2.1.104). Catalysed by pyruvate dehydrogenase E1 component: aceE; dihydrolipoyl dehydrogenase: lpdA (SPA0158); pyruvate dehydrogenase E2 component (dihydrolipoyllysine-residue acetyltransferase): aceF. Alternatively: 2 Reduced ferredoxin + Acetyl-CoA + CO2 + 2 H+ <=> 2 Oxidized ferredoxin + Pyruvate + CoA (R01196, EC 1.2.7.1). Catalysed by pyruvate-ferredoxin/flavodoxin oxidoreductase: nifJ (SPA1236). Alternatively: Pyruvate + CoA + Oxidized flavodoxin <=> Acetyl-CoA + CO2 + Reduced flavodoxin (R10866, EC 1.2.8.1). Catalysed by pyruvate-ferredoxin/flavodoxin oxidoreductase: nifJ.
Step 4: Enzyme N6-(dihydrolipoyl)lysine <=> Enzyme N6-(lipoyl)lysine. Enzyme N6-(dihydrolipoyl)lysine + NAD+ <=> Enzyme N6-(lipoyl)lysine + NADH + H+ (R07618, EC 1.8.1.4). Catalysed by dihydrolipoyl dehydrogenase: lpdA.

[Phosphate acetyltransferase-acetate kinase pathway, acetyl-CoA => acetate (module M00579, complete in this genome)]
Step 1: Acetyl-CoA <=> Acetyl phosphate. Acetyl-CoA + Orthophosphate <=> CoA + Acetyl phosphate (R00230, EC 2.3.1.8). Catalysed by phosphotransacetylase: eutD (SPA0402); phosphate acetyltransferase: pta (SPA0526).
Step 2: Acetyl phosphate <=> Acetate. ATP + Acetate <=> ADP + Acetyl phosphate (R00315, EC 2.7.2.1). Catalysed by acetate kinase: ackA (SPA0527).

[CAM (Crassulacean acid metabolism), dark (module M00168, complete in this genome)]
Step 1: Phosphoenolpyruvate + CO2 => Oxaloacetate. Orthophosphate + Oxaloacetate <=> H2O + Phosphoenolpyruvate + CO2 (R00345, EC 4.1.1.31). Catalysed by phosphoenolpyruvate carboxylase: ppc (SPA3957).
Step 2: Oxaloacetate <=> (S)-Malate. (S)-Malate + NAD+ <=> Oxaloacetate + NADH + H+ (R00342, EC 1.1.1.37). Catalysed by malate dehydrogenase: mdh (SPA3226).

[Further reactions]
(S)-Malate <=> Pyruvate + CO2. (S)-Malate + NADP+ <=> Pyruvate + CO2 + NADPH + H+ (R00216, EC 1.1.1.40). Catalysed by malate dehydrogenase (oxaloacetate-decarboxylating)(NADP+): maeB (SPA0397).
Pyruvate <=> Phosphoenolpyruvate. ATP + Pyruvate + H2O <=> AMP + Phosphoenolpyruvate + Orthophosphate (R00199, EC 2.7.9.2). Catalysed by pyruvate, water dikinase: ppsA (SPA1494).
Phosphoenolpyruvate => Pyruvate. ATP + Pyruvate <=> ADP + Phosphoenolpyruvate (R00200, EC 2.7.1.40). Catalysed by pyruvate kinase: pykA (SPA0981), pykF (SPA1475).
Acetyl phosphate => Acetate. Acetyl phosphate + H2O <=> Acetate + Orthophosphate (R00317, EC 3.6.1.7). Catalysed by acylphosphatase: yccX (SPA1767).
Acetyl-CoA + Formate <=> Pyruvate. Acetyl-CoA + Formate <=> CoA + Pyruvate (R00212, EC 2.3.1.54). Catalysed by formate C-acetyltransferase: pflB (SPA1825), tdcE (SPA3110).
Acetate <=> Acetyl adenylate. ATP + Acetate <=> Diphosphate + Acetyl adenylate (R00316, EC 6.2.1.1). Catalysed by acetyl-CoA synthetase: acs (SPA4092).
Acetyl adenylate <=> Acetyl-CoA. Acetyl adenylate + CoA <=> AMP + Acetyl-CoA (R00236, EC 6.2.1.1). Catalysed by acetyl-CoA synthetase: acs.
Acetyl-CoA => Acetoacetyl-CoA. 2 Acetyl-CoA <=> CoA + Acetoacetyl-CoA (R00238, EC 2.3.1.9). Catalysed by acetyl-CoA C-acetyltransferase: yqeF (SPA2886).
Acetyl-CoA => (S)-Malate. (S)-Malate + CoA <=> Acetyl-CoA + H2O + Glyoxylate (R00472, EC 2.3.3.9). Catalysed by malate synthase: aceB (SPA4021).
(S)-Malate <=> Pyruvate. (S)-Malate + NAD+ <=> Pyruvate + CO2 + NADH + H+ (R00214, EC 1.1.1.38). Catalysed by malate dehydrogenase (oxaloacetate-decarboxylating): sfcA (SPA1302).
Pyruvate => Acetate. Pyruvate + Ubiquinone + H2O <=> Acetate + Ubiquinol + CO2 (R03145, EC 1.2.5.1). Catalysed by pyruvate dehydrogenase (quinone): poxB (SPA1864).
Acetyl-CoA => Malonyl-CoA. ATP + Acetyl-CoA + HCO3- <=> ADP + Orthophosphate + Malonyl-CoA (R00742, EC 6.4.1.2). Catalysed by acetyl-CoA carboxylase, biotin carboxylase subunit: accC (SPA3247); acetyl-CoA carboxylase carboxyl transferase subunit alpha: accA (SPA0239); acetyl-CoA carboxylase carboxyl transferase subunit beta: accD (SPA0498); acetyl-CoA carboxylase biotin carboxyl carrier protein: accB (SPA3246).
Acetyl-CoA => alpha-Isopropylmalate. alpha-Isopropylmalate + CoA <=> Acetyl-CoA + 3-Methyl-2-oxobutanoic acid + H2O (R01213, EC 2.3.3.13). Catalysed by 2-isopropylmalate synthase: leuA (SPA0115).
Pyruvate <=> (R)-Lactate. (R)-Lactate + Quinone <=> Pyruvate + Hydroquinone (R11591, EC 1.1.5.12). Catalysed by D-lactate dehydrogenase (quinone): dld (SPA0684).
(R)-Lactate <=> Pyruvate. (R)-Lactate + NAD+ <=> Pyruvate + NADH + H+ (R00704, EC 1.1.1.28). Catalysed by D-lactate dehydrogenase (quinone): dld; D-lactate dehydrogenase: ldhA (SPA1239).
Oxaloacetate <=> Phosphoenolpyruvate. ATP + Oxaloacetate <=> ADP + Phosphoenolpyruvate + CO2 (R00341, EC 4.1.1.49). Catalysed by phosphoenolpyruvate carboxykinase (ATP): pckA (SPA3365).
Phosphoenolpyruvate => Pyruvate. Nucleoside triphosphate + Pyruvate <=> NDP + Phosphoenolpyruvate (R02320, EC 2.7.1.40). Catalysed by pyruvate kinase: pykA, pykF.
Oxaloacetate => Pyruvate. Oxaloacetate + 2 Sodium cation <=> Pyruvate + CO2 + 2 Sodium cation (R12212, EC 7.2.4.2). Catalysed by oxaloacetate decarboxylase (Na+ extruding) subunit alpha: oadA (SPA0056), oadA (SPA3219); oxaloacetate decarboxylase (Na+ extruding) subunit gamma: oadG (SPA0057), oadG (SPA3220); carboxybiotin decarboxylase: oadB (SPA0055), oadB (SPA3218).
(S)-Malate <=> Fumarate. (S)-Malate <=> Fumarate + H2O (R01082, EC 4.2.1.2). Catalysed by fumarate hydratase D: ydhZ (SPA1465); fumarate hydratase, class I: fumA (SPA1387), fumB (SPA4118); fumarate hydratase, class II: fumC (SPA1386).
Fumarate => Succinate. Quinone + Succinate <=> Hydroquinone + Fumarate (R02164, EC 1.3.5.1). Catalysed by succinate dehydrogenase flavoprotein subunit: frdA (SPA4160); succinate dehydrogenase iron-sulfur subunit: frdB (SPA4159); succinate dehydrogenase subunit C: frdC (SPA4158); succinate dehydrogenase subunit D: frdD (SPA4157).
(S)-Lactate => Pyruvate. (S)-Lactate + 2 Ferricytochrome c <=> Pyruvate + 2 Ferrocytochrome c + 2 H+ (R00196, EC 1.1.2.3). Catalysed by L-lactate dehydrogenase (cytochrome): lctD (SPA3546).
Ethanol <=> Acetaldehyde. Ethanol + NADP+ <=> Acetaldehyde + NADPH + H+ (R00746, EC 1.1.1.2). Catalysed by alcohol/geraniol dehydrogenase (NADP+): yjgB (SPA4286).
Acetaldehyde <=> Acetyl-CoA. Acetaldehyde + CoA + NAD+ <=> Acetyl-CoA + NADH + H+ (R00228, EC 1.2.1.10). Catalysed by aldehyde dehydrogenase: eutE (SPA0405); acetaldehyde dehydrogenase / alcohol dehydrogenase: adh (SPA1129).
Acetaldehyde <=> Acetate. Acetaldehyde + NADP+ + H2O <=> Acetate + NADPH + H+ (R00711, EC 1.2.1.-). Catalysed by aldehyde dehydrogenase: aldB (SPA3531).
Ethanol <=> Acetaldehyde. Ethanol + NAD+ <=> Acetaldehyde + NADH + H+ (R00754, EC 1.1.1.1). Catalysed by alcohol dehydrogenase: eutG (SPA0407); acetaldehyde dehydrogenase / alcohol dehydrogenase: adh; alcohol dehydrogenase, propanol-preferring: adhP (SPA1301); alcohol dehydrogenase: SPA3887.
(R)-S-Lactoylglutathione => (R)-Lactate. (R)-S-Lactoylglutathione + H2O <=> Glutathione + (R)-Lactate (R01736, EC 3.1.2.6). Catalysed by hydroxyacylglutathione hydrolase: ycbL (SPA1801), gloB (SPA2508).
(R)-Lactaldehyde <=> Methylglyoxal. (R)-Lactaldehyde + NAD+ <=> Methylglyoxal + NADH + H+ (R02527, EC 1.1.1.79). Catalysed by glyoxylate/hydroxypyruvate reductase: ycdW (SPA1716).
(R)-S-Lactoylglutathione <=> Methylglyoxal. (R)-S-Lactoylglutathione <=> Glutathione + Methylglyoxal (R02530, EC 4.4.1.5). Catalysed by lactoylglutathione lyase: gloA (SPA1418).

[Other genes on the map]
yiaE (SPA3498): putative 2-hydroxyacid dehydrogenase [K00090; EC 1.1.1.79, 1.1.1.81, 1.1.1.215]
ycgM (SPA1061): putative hydrolase [K29029; EC 5.3.2.2]

[Compounds on the reference map, across all species]
Pyruvate; Acetyl-CoA; Acetate; Oxaloacetate; Succinate; Formate; Thiamin diphosphate; Phosphoenolpyruvate; Malonyl-CoA; Acetaldehyde; Fumarate; (S)-Malate; (S)-Lactate; Acetyl phosphate; (R)-Lactate; Acetoacetyl-CoA; (S)-Lactaldehyde; Ethanol; Methylglyoxal; (R)-Lactaldehyde; (R)-2-Hydroxybutane-1,2,4-tricarboxylate; (R)-2-Ethylmalate; alpha-Isopropylmalate; Acetylenedicarboxylate; (R)-S-Lactoylglutathione; 2-Hydroxyethylenedicarboxylate; 2-(alpha-Hydroxyethyl)thiamine diphosphate; Acetyl adenylate; 2-Propylmalate; Enzyme N6-(lipoyl)lysine; Enzyme N6-(dihydrolipoyl)lysine; [Dihydrolipoyllysine-residue acetyltransferase] S-acetyldihydrolipoyllysine

[Modules complete in this genome]
Phosphate acetyltransferase-acetate kinase pathway, acetyl-CoA => acetate (M00579)
CAM (Crassulacean acid metabolism), dark (M00168)
Pyruvate oxidation, pyruvate => acetyl-CoA (M00307)

[Related pathways]
Glycolysis / Gluconeogenesis; Citrate cycle (TCA cycle); Fatty acid biosynthesis; Alanine, aspartate and glutamate metabolism; Glycine, serine and threonine metabolism; Valine, leucine and isoleucine biosynthesis; Lysine biosynthesis; Glyoxylate and dicarboxylate metabolism; Propanoate metabolism; Butanoate metabolism; Nicotinate and nicotinamide metabolism
